Transport, extracellular in an organism or community that the file does not name
Subsystem of NT5001 (franciscozorrilla/melanie_screen_GEMs), a genome-scale metabolic model of an organism or community that the file does not name. It holds 44 reactions and 28 genes.
The model file names no subsystems; reactions are grouped by the subsystem or pathway that their identifiers have in BiGG, VMH, KEGG or MetaCyc, so a group may be only a fragment of its pathway.

1. Acetaldehyde reversible transport (ACALDt)
   Acetaldehyde [extracellular space] ⇌ Acetaldehyde [cytosol]
   Genes: none (spontaneous)

2. Adenine transport in via proton symport (ADEt2)
   Adenine [extracellular space] + H+ [extracellular space] → Adenine [cytosol] + H+ [cytosol]
   Genes: NZ_AP025240_1_2523

3. L alanine reversible transport via proton symport (ALAt2r)
   L-Alanine [extracellular space] + H+ [extracellular space] ⇌ L-Alanine [cytosol] + H+ [cytosol]
   Genes: NZ_AP025240_1_2081

4. L arganine reversible transport via proton symport (ARGt2r)
   L-Arginine [extracellular space] + H+ [extracellular space] → L-Arginine [cytosol] + H+ [cytosol]
   Genes: NZ_AP025240_1_1839

5. Aspartate transport via proton symport (2 H) (ASPt2_2)
   L-Aspartate [extracellular space] + 2 H+ [extracellular space] → L-Aspartate [cytosol] + 2 H+ [cytosol]
   Genes: NZ_AP025240_1_2106

6. L-asparate transport via proton symport (3 H) (ASPt2_3)
   L-Aspartate [extracellular space] + 3 H+ [extracellular space] → L-Aspartate [cytosol] + 3 H+ [cytosol]
   Genes: NZ_AP025240_1_2792

7. CO2 transporter via diffusion (CO2t)
   CO2 [extracellular space] ⇌ CO2 [cytosol]
   Genes: none (spontaneous)

8. Deoxyadenosine transport in via proton symport (DADNt2)
   Deoxyadenosine [extracellular space] + H+ [extracellular space] → Deoxyadenosine [cytosol] + H+ [cytosol]
   Genes: NZ_AP025240_1_3597

9. Deoxycytidine transport in via proton symport (DCYTt2)
   Deoxycytidine [extracellular space] + H+ [extracellular space] → Deoxycytidine [cytosol] + H+ [cytosol]
   Genes: NZ_AP025240_1_3597

10. Deoxyguanosine transport in via proton symport (DGSNt2)
   Deoxyguanosine [extracellular space] + H+ [extracellular space] → Deoxyguanosine [cytosol] + H+ [cytosol]
   Genes: NZ_AP025240_1_3597

11. Deoxyinosine transport in via proton symport (DINSt2)
   Deoxyinosine [extracellular space] + H+ [extracellular space] → Deoxyinosine [cytosol] + H+ [cytosol]
   Genes: NZ_AP025240_1_3597

12. D lactate transport via proton symport (D_LACt2)
   H+ [extracellular space] + D-Lactate [extracellular space] ⇌ H+ [cytosol] + D-Lactate [cytosol]
   Genes: NZ_AP025240_1_2715

13. Deoxyribose transport via ABC system (DRIBabc)
   ATP [cytosol] + H2O [cytosol] + Deoxyribose [extracellular space] → ADP [cytosol] + H+ [cytosol] + Phosphate [cytosol] + Deoxyribose [cytosol]
   Genes: NZ_AP025240_1_3408

14. Deoxyuridine transport in via proton symport (DURIt2)
   Deoxyuridine [extracellular space] + H+ [extracellular space] → Deoxyuridine [cytosol] + H+ [cytosol]
   Genes: NZ_AP025240_1_3597

15. Ethanolamine transport via diffusion  extracellular (ETHAt)
   Ethanolamine [extracellular space] ⇌ Ethanolamine [cytosol]

16. L-fucose transport via proton symport (FUCt)
   L-Fucose [extracellular space] + H+ [extracellular space] ⇌ L-Fucose [cytosol] + H+ [cytosol]
   Genes: NZ_AP025240_1_223

17. Fumarate transport via proton symport (2 H) (FUMt2_2)
   Fumarate [extracellular space] + 2 H+ [extracellular space] → Fumarate [cytosol] + 2 H+ [cytosol]
   Genes: NZ_AP025240_1_2106

18. Fumarate transport via proton symport (3 H) (FUMt2_3)
   Fumarate [extracellular space] + 3 H+ [extracellular space] → Fumarate [cytosol] + 3 H+ [cytosol]
   Genes: NZ_AP025240_1_2792

19. D-glucose transport in via proton symport (GLCt2)
   D-Glucose [extracellular space] + H+ [extracellular space] → D-Glucose [cytosol] + H+ [cytosol]
   Genes: NZ_AP025240_1_2600

20. Glycolate transport via proton symport, reversible (GLYCLTt2r)
   Glycolate [extracellular space] + H+ [extracellular space] ⇌ Glycolate [cytosol] + H+ [cytosol]

21. Guanosine transport in via proton symport (GSNt2)
   Guanosine [extracellular space] + H+ [extracellular space] → Guanosine [cytosol] + H+ [cytosol]
   Genes: NZ_AP025240_1_3597

22. Guanine reversible transport via proton symport (GUAt2r)
   Guanine [extracellular space] + H+ [extracellular space] → Guanine [cytosol] + H+ [cytosol]
   Genes: NZ_AP025240_1_2523

23. H2O transport via diffusion (H2Ot)
   H2O [extracellular space] ⇌ H2O [cytosol]
   Genes: none (spontaneous)

24. H2St
   Hydrogen sulfide [extracellular space] ⇌ Hydrogen sulfide [cytosol]
   Genes: none (spontaneous)

25. Potassium reversible transport  via proton symport (Kt2r)
   H+ [extracellular space] + Potassium [extracellular space] → H+ [cytosol] + Potassium [cytosol]
   Genes: NZ_AP025240_1_2450 or NZ_AP025240_1_2451 or NZ_AP025240_1_3711 or NZ_AP025240_1_3785 or (NZ_AP025240_1_1744 and NZ_AP025240_1_3711)

26. Lactose transport via proton symport (LCTSt)
   H+ [extracellular space] + Lactose [extracellular space] ⇌ H+ [cytosol] + Lactose [cytosol]

27. Malate transport via proton symport (2 H) (MALt2_2)
   2 H+ [extracellular space] + L-Malate [extracellular space] → 2 H+ [cytosol] + L-Malate [cytosol]
   Genes: NZ_AP025240_1_2106

28. Malate transport via proton symport (3 H) (MALt2_3)
   3 H+ [extracellular space] + L-Malate [extracellular space] → 3 H+ [cytosol] + L-Malate [cytosol]
   Genes: NZ_AP025240_1_2792

29. Maltopentaose transport via ABC system (MALTPTabc)
   ATP [cytosol] + H2O [cytosol] + Maltopentaose [extracellular space] → ADP [cytosol] + H+ [cytosol] + Maltopentaose [cytosol] + Phosphate [cytosol]
   Genes: NZ_AP025240_1_2016

30. Maltotetraose transport via ABC system (MALTTTRabc), EC 3.6.3
   ATP [cytosol] + H2O [cytosol] + Maltotetraose [extracellular space] → ADP [cytosol] + H+ [cytosol] + Maltotetraose [cytosol] + Phosphate [cytosol]
   Genes: NZ_AP025240_1_2016

31. Sodium proton antiporter  HNA is 11 (NAt3_1)
   Sodium [cytosol] + H+ [extracellular space] → H+ [cytosol] + Sodium [extracellular space]
   Genes: NZ_AP025240_1_2748 or NZ_AP025240_1_3182 or NZ_AP025240_1_3301 or NZ_AP025240_1_3785 or NZ_AP025240_1_3872

32. Ammonia reversible transport (NH4t)
   Ammonium [extracellular space] ⇌ Ammonium [cytosol]
   Genes: NZ_AP025240_1_3977 or NZ_AP025240_1_3978 (can also be spontaneous)

33. NO transport (diffusion) (NOt)
   Nitric oxide [extracellular space] ⇌ Nitric oxide [cytosol]

34. O2 transport  diffusion (O2t)
   O2 [extracellular space] ⇌ O2 [cytosol]
   Genes: none (spontaneous)

35. Phosphate reversible transport via symport (PIt2r)
   H+ [extracellular space] + Phosphate [extracellular space] ⇌ H+ [cytosol] + Phosphate [cytosol]
   Genes: NZ_AP025240_1_2710

36. L proline reversible transport via proton symport (PROt2r)
   H+ [extracellular space] + L-Proline [extracellular space] ⇌ H+ [cytosol] + L-Proline [cytosol]
   Genes: NZ_AP025240_1_2054 or NZ_AP025240_1_2790

37. Na+/Proline-L symporter (PROt4)
   Sodium [extracellular space] + L-Proline [extracellular space] → Sodium [cytosol] + L-Proline [cytosol]
   Genes: NZ_AP025240_1_2054 or NZ_AP025240_1_785

38. SO4t4 2 (SO4t4_2)
   2 Sodium [extracellular space] + Sulfate [extracellular space] → 2 Sodium [cytosol] + Sulfate [cytosol]
   Genes: NZ_AP025240_1_2434

39. Spermidine transport out via proton antiport (SPMDt3)
   Spermidine [cytosol] + H+ [extracellular space] → H+ [cytosol] + Spermidine [extracellular space]

40. Succinate transport via proton symport (2 H) (SUCCt2_2)
   2 H+ [extracellular space] + Succinate [extracellular space] → 2 H+ [cytosol] + Succinate [cytosol]
   Genes: NZ_AP025240_1_2106

41. Succintate transport via proton symport (3 H) (SUCCt2_3)
   3 H+ [extracellular space] + Succinate [extracellular space] → 3 H+ [cytosol] + Succinate [cytosol]
   Genes: NZ_AP025240_1_2792

42. Urea transport via facilitate diffusion (UREAt)
   Urea [extracellular space] ⇌ Urea [cytosol]
   Genes: NZ_AP025240_1_1013

43. Uridine transport in via proton symport (URIt2)
   H+ [extracellular space] + Uridine [extracellular space] → H+ [cytosol] + Uridine [cytosol]
   Genes: NZ_AP025240_1_3597

44. Xanthosine transport in via proton symport (XTSNt2)
   H+ [extracellular space] + Xanthosine [extracellular space] ⇌ H+ [cytosol] + Xanthosine [cytosol]
   Genes: NZ_AP025240_1_3597

Genes: NZ_AP025240_1_2523, NZ_AP025240_1_2081, NZ_AP025240_1_1839, NZ_AP025240_1_2106, NZ_AP025240_1_2792, NZ_AP025240_1_3597, NZ_AP025240_1_2715, NZ_AP025240_1_3408, NZ_AP025240_1_223, NZ_AP025240_1_2600, NZ_AP025240_1_2450, NZ_AP025240_1_2451, NZ_AP025240_1_3711, NZ_AP025240_1_3785, NZ_AP025240_1_1744, NZ_AP025240_1_2016, NZ_AP025240_1_2748, NZ_AP025240_1_3182, NZ_AP025240_1_3301, NZ_AP025240_1_3872, NZ_AP025240_1_3977, NZ_AP025240_1_3978, NZ_AP025240_1_2710, NZ_AP025240_1_2054, NZ_AP025240_1_2790, NZ_AP025240_1_785, NZ_AP025240_1_2434, NZ_AP025240_1_1013